Alanine and Aspartate and Glutamate in Faecalibacterium prausnitzii
Subsystem of Faecalibacterium prausnitzii A2-165 (SysBioChalmers/GEM2CB_model), a genome-scale metabolic model of Faecalibacterium prausnitzii. It holds 8 reactions and 9 genes.

- H2O_H2O + L-Asparagine_C4H8N2O3 => Ammonium_H3N + L-Aspartate_C4H7NO4 in the cytosol. L-asparaginase (EC 3.5.1.1), encoded by FAEPRAA2165_02755.
- ATP_C10H16N5O13P3 + Ammonium_H3N + L-Aspartate_C4H7NO4 => H+ + L-Asparagine_C4H8N2O3 + Diphosphate_H4O7P2 + AMP_C10H14N5O7P in the cytosol. asparagine synthetase (EC 6.3.1.1), encoded by FAEPRAA2165_02806.
- ATP_C10H16N5O13P3 + Ammonium_H3N + L-Glutamate_C5H9NO4 => ADP_C10H15N5O10P2 + H+ + Phosphate_H3O4P + L-Glutamine_C5H10N2O3 in the cytosol. glutamine synthetase (EC 6.3.1.2), encoded by FAEPRAA2165_02489.
- ATP_C10H16N5O13P3 + H2O_H2O + L-Aspartate_C4H7NO4 + L-Glutamine_C5H10N2O3 => H+ + L-Asparagine_C4H8N2O3 + Diphosphate_H4O7P2 + AMP_C10H14N5O7P + L-Glutamate_C5H9NO4 in the cytosol. asparagine synthase (glutamine-hydrolysing) (EC 6.3.5.4), encoded by FAEPRAA2165_01847.
- 2-Oxoglutarate_C5H6O5 + L-Aspartate_C4H7NO4 <=> Oxaloacetate_C4H4O5 + L-Glutamate_C5H9NO4 in the cytosol. aspartate transaminase (EC 2.6.1.1), encoded by FAEPRAA2165_00671.
- H2O_H2O + NADP+_C21H28N7O17P3 + L-Glutamate_C5H9NO4 <=> H+ + Ammonium_H3N + NADPH_C21H30N7O17P3 + 2-Oxoglutarate_C5H6O5 in the cytosol. glutamate dehydrogenase (NADP) (EC 1.4.1.4), encoded by FAEPRAA2165_02184.
- H+ + NADPH_C21H30N7O17P3 + 2-Oxoglutarate_C5H6O5 + L-Glutamine_C5H10N2O3 => NADP+_C21H28N7O17P3 + 2 L-Glutamate_C5H9NO4 in the cytosol. glutamate synthase (NADPH) (EC 1.4.1.13), encoded by FAEPRAA2165_00732 and FAEPRAA2165_02189 and FAEPRAA2165_02500.
- NADH_C21H29N7O14P2 + 2-Oxoglutarate_C5H6O5 + L-Glutamine_C5H10N2O3 => NAD+_C21H27N7O14P2 + 2 L-Glutamate_C5H9NO4 in the cytosol. Glutamate synthase [NADH] (EC 1.4.1.14), encoded by FAEPRAA2165_00732 and FAEPRAA2165_02189 and FAEPRAA2165_02500.